One subsystem of AGORA2 Bacillus cereus BAG1O 1, a genome-scale metabolic model of Bacillus cereus BAG1O 1, version 2.01: 19 reactions and 28 genes.

1. 4-amino-5-hydroxymethyl-2-methylpyrimidine synthetase
   5-amino-1-(5-phospho-D-ribosyl)imidazole + H2O → 4-Amino-5-hydroxymethyl-2-methylpyrimidine + glycolaldehyde + 0.5 O2 + phosphate  (cytosol)
   Genes: IC7_RS11125

2. hydroxymethylpyrimidine kinase (ATP), EC 2.7.1.49
   4-Amino-5-hydroxymethyl-2-methylpyrimidine + ATP → 4-Amino-2-methyl-5-phosphomethylpyrimidine + ADP + H+  (cytosol)
   Genes: IC7_RS15855

3. phosphomethylpyrimidine kinase, EC 2.7.4.7
   4-Amino-2-methyl-5-phosphomethylpyrimidine + ATP → 2-Methyl-4-amino-5-hydroxymethylpyrimidine diphosphate + ADP  (cytosol)
   Genes: 1053167.3.659_18.peg

4. thiamine-phosphate diphosphorylase, EC 2.5.1.3
   2-Methyl-4-amino-5-hydroxymethylpyrimidine diphosphate + 4-Methyl-5-(2-phosphoethyl)-thiazole + H+ → Diphosphate + Thiamin monophosphate  (cytosol)
   Genes: IC7_RS14200

5. thiamine-phosphate kinase, EC 2.7.4.16
   ATP + Thiamin monophosphate → ADP + Thiamine diphosphate  (cytosol)

6. Thiamin Pyrophosphatase, EC 3.6.1.-, 3.6.1.15
   H2O + Thiamine diphosphate → H+ + phosphate + Thiamin monophosphate  (cytosol)
   Genes: WP_000815922.1

7. Thiamine-phosphate diphosphorylase
   2-Methyl-4-amino-5-hydroxymethylpyrimidine diphosphate + 4-Methyl-5-[2-(phosphonooxy)ethyl]-1,3-thiazole-2-carboxylate + 2 H+ ⇌ CO2 + Diphosphate + Thiamin monophosphate  (cytosol)
   Genes: 1053167.3.361_5.peg

8. 4-amino-2-methyl-5-phosphomethylpyrimidine synthetase
   5-amino-1-(5-phospho-D-ribosyl)imidazole + H2O + NAD+ → 4-Amino-2-methyl-5-phosphomethylpyrimidine + 2 Formate + 3 H+ + NADH  (cytosol)

9. 4-amino-2-methyl-5-phosphomethylpyrimidine synthetase
   5-amino-1-(5-phospho-D-ribosyl)imidazole + S-Adenosyl-L-methionine → 4-Amino-2-methyl-5-phosphomethylpyrimidine + carbon monoxide + 5-Deoxyadenosine + Formate + 2 H+ + L-methionine  (cytosol)
   Genes: 1053167.3.5926_16.peg

10. Glycine oxidase, EC 1.4.3.19
   Glycine + O2 → Hydrogen peroxide + Iminoglycine  (cytosol)
   Genes: 1053167.3.655.peg

11. Thiazole synthase
   1-deoxy-D-xylulose 5-phosphate + Iminoglycine + Thiocarboxy-[ThiS protein] ⇌ 2-[(2R,5Z)-2-Carboxy-4-methylthiazol-5(2H)-ylidene]ethyl phosphate + 2 H2O + H+ + [ThiS protein]  (cytosol)
   Genes: 1053167.3.657.peg

12. Glycine oxidase, EC 1.4.3.19, 1.4.3.3
   Glycine + H2O + O2 → glyoxylate + Hydrogen peroxide + Ammonium  (cytosol)
   Genes: WP_000335193.1 or IC7_RS15835

13. tRNA uracil 4-sulfurtransferase
   Adenylyl-[ThiS protein] + S-sulfanylcysteine-[IscS protein] + NADPH ⇌ AMP + HS-[IscS protein] + NADP+ + Thiocarboxy-[ThiS protein]  (cytosol)
   Genes: 1053167.3.5393_21.peg

14. Thiamine-Triphosphatase, EC 3.6.1.28
   H2O + thiamine(1+) triphosphate(4-) → H+ + phosphate + Thiamine diphosphate  (cytosol)
   Genes: WP_000389488.1

15. thiazole phosphate synthesis
   ATP + L-cysteine + 1-deoxy-D-xylulose 5-phosphate + L-tyrosine → 4-Hydroxy-benzyl alcohol + 4-Methyl-5-(2-phosphoethyl)-thiazole + L-alanine + AMP + CO2 + H2O + H+ + Diphosphate  (cytosol)
   Genes: IC7_RS15845 and IC7_RS15850 and unknown gene and (WP_000439920.1 or WP_001020756.1 or IC7_RS07175 or WP_000973751.1 or IC7_RS07350) and IC7_RS15840 and unknown gene

16. Thiamin Pyrophosphokinase (Ec 2.7.6.2)
   ATP + Thiamin → AMP + H+ + Thiamine diphosphate  (cytosol)
   Genes: IC7_RS04485

17. thiamine kinase, EC 2.7.1.89
   ATP + Thiamin → ADP + H+ + Thiamin monophosphate  (cytosol)
   Genes: WP_033659598.1

18. thiaminase, EC 3.5.99.2
   H2O + Thiamin → 4-Amino-5-hydroxymethyl-2-methylpyrimidine + 4-Methyl-5-(2-hydroxyethyl)-thiazole + H+  (cytosol)
   Genes: IC7_RS25570 or (WP_001024197.1 or IC7_RS05485)

19. hydroxyethylthiazole kinase, EC 2.7.1.50
   4-Methyl-5-(2-hydroxyethyl)-thiazole + ATP → 4-Methyl-5-(2-phosphoethyl)-thiazole + ADP + H+  (cytosol)
   Genes: IC7_RS14195 or WP_001056102.1

Genes: IC7_RS11125, 1053167.3.5926_16.peg, 1053167.3.657.peg, 1053167.3.655.peg, WP_000335193.1, IC7_RS15835, IC7_RS14195, WP_001056102.1, IC7_RS15855, 1053167.3.659_18.peg, WP_000815922.1, 1053167.3.5393_21.peg, WP_000389488.1, IC7_RS15845, IC7_RS15850, WP_000439920.1, WP_001020756.1, IC7_RS07175, WP_000973751.1, IC7_RS07350, IC7_RS15840, IC7_RS04485, WP_033659598.1, IC7_RS25570, WP_001024197.1, IC7_RS05485, IC7_RS14200, 1053167.3.361_5.peg

Subsystem: Thiamine metabolism